1-Acyl-sn-glycero-3-phosphoethanolamine (N-C18:0) metabolism (SMP0696999)

Organism: Aeromonas media
Category: Metabolite Pathway / Metabolic
Propagated by homology from SMP0653491

Summary:
The metabolism of 1-Acyl-sn-glycero-3-phosphoethanolamine compounds represents a tightly coordinated sequence of biosynthetic and degradative processes that connect lipid metabolism with central carbon pathways such as glycolysis. The pathway typically begins with the formation of glycerol 3-phosphate, generated through the NADPH-dependent reduction of dihydroxyacetone phosphate (DHAP) by glycerol-3-phosphate dehydrogenase, linking the lipid pathway to glycolytic intermediates. This glycerol 3-phosphate then serves as a foundational scaffold for phospholipid biosynthesis. In the first acylation step, glycerol-3-phosphate acyltransferase transfers an acyl group from a corresponding acyl-CoA (such as lauroyl-, myristoyl-, or palmitoyl-CoA) to the sn-1 position, producing a lysophosphatidic acid (LysoPA) species. A second acyl chain, typically unsaturated, is added at the sn-2 position by 1-acylglycerol-3-phosphate O-acyltransferase, forming a fully acylated phosphatidic acid (PA). This PA is then activated by CDP-diglyceride synthetase using cytidine triphosphate (CTP) to yield CDP-diacylglycerol (CDP-DG), a key intermediate in the biosynthesis of phospholipids. Through the action of phosphatidylserine synthase, L-serine is incorporated to form phosphatidylserine (PS), which is subsequently decarboxylated by phosphatidylserine decarboxylase to produce phosphatidylethanolamine (PE). This PE can then undergo N-acylation of its ethanolamine headgroup, catalyzed by phospholipase A1, which transfers an additional acyl group (often saturated) from an acyl-CoA to form 1-Acyl-sn-glycero-3-phosphoethanolamine (N-acyl-PE). At this point, the N-acyl-PE molecule may function as a membrane-associated signaling or structural lipid. However, it can also be routed back into central metabolism. Glycerophosphoryl diester phosphodiesterase hydrolyzes the compound to yield 1-acyl-sn-glycerol 3-phosphate, ethanolamine, and a proton. The liberated ethanolamine is further catabolized by ethanolamine ammonia-lyase, which converts it into acetaldehyde and ammonia. Acetaldehyde is then oxidized by acetaldehyde dehydrogenase in the presence of NAD⁺ and Coenzyme A to form acetyl-CoA, a core metabolic intermediate that feeds directly into the TCA cycle or glycolysis via the acetyl-CoA.